NP_bin_49_pep (JianfengLiu1/Biohydrogen_GEMs_iMeta): Pyruvate metabolism
Organism: an organism or community that the file does not name
5 reactions and 5 genes.
The model file names no subsystems; reactions are grouped by the subsystem or pathway that their identifiers have in BiGG, VMH, KEGG or MetaCyc, so a group may be only a fragment of its pathway.

1. Sodium transport out via ABC system, EC 3.6.3.15, 3.6.3.7
   ATP [cytosol] + H2O [cytosol] + Sodium [cytosol] => ADP [cytosol] + H+ [cytosol] + Sodium [extracellular space] + Phosphate [cytosol]
   Genes: NP_bin_49_GM000738
   Rhea 14633, 14634; MetaNetX MNXR101802

2. Oxaloacetate decarboxylase, EC 1.1.1.38, 1.1.1.40, 4.1.1.3
   H+ + Oxaloacetate => CO2 + Pyruvate  (cytosol)
   Genes: NP_bin_49_GM000106
   Rhea 15641, 15642; KEGG R00217; MetaNetX MNXR102097

3. Phosphotransacetylase, EC 2.3.1.8
   Acetyl-CoA + Phosphate <=> Acetyl phosphate + CoA  (cytosol)
   Genes: NP_bin_49_GM001218 or NP_bin_49_GM001260
   Rhea 19521, 19522; KEGG R00230; MetaNetX MNXR103319

4. GLYCS_I
   Reduced glutathione + Methylglyoxal => (R)-S-Lactoylglutathione  (cytosol)
   Genes: NP_bin_49_GM000151

5. GLYCS_II
   H2O + (R)-S-Lactoylglutathione => Reduced glutathione + H+ + L-Lactate  (cytosol)